Membrane Lipid Metabolism in an organism or community that the file does not name
Subsystem of B_longum_subsp_longum (behzadk/ParaGEM), a genome-scale metabolic model of an organism or community that the file does not name. It holds 15 reactions and 2 genes.
The model file names no subsystems; reactions are grouped by the subsystem or pathway that their identifiers have in BiGG, VMH, KEGG or MetaCyc, so a group may be only a fragment of its pathway.

1. Acetyl-CoA C-acyltransferase (tetradecanoyl-CoA) (r) (ACACT7r), EC 2.3.1.9
   Acetyl-CoA + Tetradecanoyl-CoA (n-C14:0CoA) <-> 3-Oxohexadecanoyl-CoA + CoA  (cytosol)

2. 3-hydroxyacyl-CoA dehydrogenase (3-oxohexadecanoyl-CoA) (HACD7), EC 1.1.1.35
   3-Oxohexadecanoyl-CoA + H+ + NADH <-> (S)-3-Hydroxyhexadecanoyl-CoA + NAD+  (cytosol)
   Genes: DSM20219_00269

3. 3-hydroxyacyl-CoA dehydratase (3-hydroxyhexadecanoyl-CoA) (ECOAH7), EC 4.2.1.74
   (S)-3-Hydroxyhexadecanoyl-CoA <-> H2O + Trans-Hexadec-2-enoyl-CoA  (cytosol)

4. Acyl-CoA dehydrogenase (hexadecanoyl-CoA) (ACOAD7f), EC 1.3.99.3
   FAD + Palmitoyl-CoA (n-C16:0CoA) <-> FADH2 + Trans-Hexadec-2-enoyl-CoA  (cytosol)

5. Acetyl-CoA carboxylase (ACCOAC), EC 6.4.1.2
   Acetyl-CoA + ATP + Bicarbonate -> ADP + H+ + Malonyl-CoA + Phosphate  (cytosol)

6. 3-hydroxyacyl-CoA dehydrogenase (acetoacetyl-CoA) (HACD1), EC 1.1.1.35
   Acetoacetyl-CoA + H+ + NADH <-> (S)-3-Hydroxybutanoyl-CoA + NAD+  (cytosol)
   Genes: DSM20219_00269

7. 3-hydroxyacyl-CoA dehydrogenase (3-oxohexanoyl-CoA) (HACD2), EC 1.1.1.35
   3-Oxohexanoyl-CoA + H+ + NADH <-> (S)-3-Hydroxyhexanoyl-CoA + NAD+  (cytosol)
   Genes: DSM20219_00269

8. 3-hydroxyacyl-CoA dehydrogenase (3-oxooctanoyl-CoA) (HACD3), EC 1.1.1.35
   3-Oxooctanoyl-CoA + H+ + NADH <-> (S)-3-Hydroxyoctanoyl-CoA + NAD+  (cytosol)
   Genes: DSM20219_00269

9. 3-hydroxyacyl-CoA dehydrogenase (3-oxodecanoyl-CoA) (HACD4), EC 1.1.1.35
   3-Oxodecanoyl-CoA + H+ + NADH <-> (S)-3-Hydroxydecanoyl-CoA + NAD+  (cytosol)
   Genes: DSM20219_00269

10. 3-hydroxyacyl-CoA dehydrogenase (3-oxotetradecanoyl-CoA) (HACD6), EC 1.1.1.35
   3-Oxotetradecanoyl-CoA + H+ + NADH <-> (S)-3-Hydroxytetradecanoyl-CoA + NAD+  (cytosol)
   Genes: DSM20219_00269

11. 3-hydroxyacyl-CoA dehydrogenase (3-oxooctadecanoyl-CoA), peroxisomal (HACD8), EC 1.1.1.35
   3-Oxooctadecanoyl-CoA + H+ + NADH <-> (S)-3-Hydroxyoctadecanoyl-CoA + NAD+  (cytosol)
   Genes: DSM20219_00269

12. CDP-Diacylglycerol pyrophostatase (Ecoli) (CDAPPA_EC)
   H2O + 0.02 CDPdiacylglycerol (E coli) -> CMP + 2 H+ + 0.02 Phosphatidate (E.coli)  (cytosol)

13. CDP-Diacylglycerol synthetase (Ecoli) (DASYN_EC)
   CTP + H+ + 0.02 Phosphatidate (E.coli) <-> Diphosphate + 0.02 CDPdiacylglycerol (E coli)  (cytosol)
   Genes: DSM20219_01079

14. 3-hydroxyacyl-CoA dehydrogenase (3-oxododecanoyl-CoA) (HACD5), EC 1.1.1.35
   3-Oxododecanoyl-CoA + H+ + NADH <-> (S)-3-Hydroxydodecanoyl-CoA + NAD+  (cytosol)
   Genes: DSM20219_00269

15. 3-hydroxyacyl-CoA dehydrogenase (3-oxododecanoyl-CoA) (HACD5i), EC 1.1.1.35
   (S)-3-Hydroxydodecanoyl-CoA + NAD+ -> 3-Oxododecanoyl-CoA + H+ + NADH  (cytosol)

Genes: DSM20219_01079, DSM20219_00269